SRR9275136.asm1 (Gibbons-Lab/2021_microbiome_course_data): Secondary transporters
Organism: an organism or community that the file does not name
6 reactions and 4 genes.
The model file names no subsystems; reactions are grouped by the subsystem or pathway that their identifiers have in BiGG, VMH, KEGG or MetaCyc, so a group may be only a fragment of its pathway.

1. CELBt2
   Cellobiose [extracellular space] + H+ [extracellular space] => Cellobiose [cytosol] + H+ [cytosol]
   Genes: k141_30_3

2. GALt2_3
   Beta D-Galactose [extracellular space] + H+ [extracellular space] => Beta D-Galactose [cytosol] + H+ [cytosol]
   Genes: k141_30_3

3. GLCAt2
   Alpha D-glucose [extracellular space] + H+ [extracellular space] => Alpha D-glucose [cytosol] + H+ [cytosol]
   Genes: k141_30_3

4. NAt6
   H+ [extracellular space] + Sodium [extracellular space] => H+ [cytosol] + Sodium [cytosol]
   Genes: k141_46_132

5. D sorbitol transport in via proton symport (SBTt2)
   H+ [extracellular space] + D-Sorbitol [extracellular space] => H+ [cytosol] + D-Sorbitol [cytosol]
   Genes: k141_30_12 or k141_30_3

6. XANt3
   Uracil [extracellular space] + Xanthine [extracellular space] => Uracil [cytosol] + Xanthine [cytosol]
   Genes: k141_47_31